One subsystem of m9-EX_T4hcinnm_e:2.02-EX_fer_e:1.4505Context_Model (extrevaro/e-merlin), a genome-scale metabolic model of Pseudomonas putida KT2440: 16 reactions and 18 genes.
The model file names no subsystems; reactions are grouped by the subsystem or pathway that their identifiers have in BiGG, VMH, KEGG or MetaCyc, so a group may be only a fragment of its pathway.

1. Phosphoribosylpyrophosphate synthetase, EC 2.7.6.1
   ATP C10H12N5O13P3 + Alpha-D-Ribose 5-phosphate ⇌ AMP C10H12N5O7P + H+ + 5-Phospho-alpha-D-ribose 1-diphosphate  (cytosol)
   Genes: PP_0722

2. ATP phosphoribosyltransferase, EC 2.4.2.17
   ATP C10H12N5O13P3 + 5-Phospho-alpha-D-ribose 1-diphosphate → Diphosphate + 1-(5-Phosphoribosyl)-ATP  (cytosol)
   Genes: PP_0965 and PP_4890

3. Phosphoribosyl-ATP pyrophosphatase, EC 3.6.1.31
   H2O + 1-(5-Phosphoribosyl)-ATP → H+ + Diphosphate + 1-(5-Phosphoribosyl)-AMP  (cytosol)
   Genes: PP_5015

4. Phosphoribosyl-AMP cyclohydrolase, EC 3.5.4.19
   H2O + 1-(5-Phosphoribosyl)-AMP → 1-(5-Phosphoribosyl)-5-[(5-phosphoribosylamino)methylideneamino]imidazole-4-carboxamide  (cytosol)
   Genes: PP_5014

5. 1-(5-phosphoribosyl)-5-[(5-phosphoribosylamino)methylideneamino)imidazole-4-carboxamide isomerase, EC 5.3.1.16
   1-(5-Phosphoribosyl)-5-[(5-phosphoribosylamino)methylideneamino]imidazole-4-carboxamide ⇌ 5-[(5-phospho-1-deoxyribulos-1-ylamino)methylideneamino]-1-(5-phosphoribosyl)imidazole-4-carboxamide  (cytosol)
   Genes: PP_0292

6. Imidazole-glycerol-3-phosphate synthase, EC 2.4.2.-, 4.1.3.-, 4.3.2.
   L-Glutamine + 5-[(5-phospho-1-deoxyribulos-1-ylamino)methylideneamino]-1-(5-phosphoribosyl)imidazole-4-carboxamide → 5-Amino-1-(5-Phospho-D-ribosyl)imidazole-4-carboxamide + D-erythro-1-(Imidazol-4-yl)glycerol 3-phosphate + L-Glutamate + H+  (cytosol)
   Genes: PP_0290 and PP_0293

7. Imidazoleglycerol-phosphate dehydratase, EC 4.2.1.19
   D-erythro-1-(Imidazol-4-yl)glycerol 3-phosphate → H2O + 3-(Imidazol-4-yl)-2-oxopropyl phosphate  (cytosol)
   Genes: PP_0289

8. Histidinol-phosphate transaminase, EC 2.6.1.9
   L-Glutamate + 3-(Imidazol-4-yl)-2-oxopropyl phosphate → 2-Oxoglutarate + L-Histidinol phosphate  (cytosol)
   Genes: PP_0967

9. Histidinol-phosphatase, EC 3.1.3.15
   H2O + L-Histidinol phosphate → L-Histidinol + Phosphate  (cytosol)
   Genes: PP_0059

10. Histidinol dehydrogenase, EC 1.1.1.23
   H2O + L-Histidinol + 2 NAD+ → 3 H+ + L-Histidine + 2 NADH  (cytosol)
   Genes: PP_0966

11. Histidase r, EC 4.3.1.3
   L-Histidine → Ammonium + Urocanate C6H5N2O2  (cytosol)
   Genes: PP_5032

12. Urocanase, EC 4.2.1.49
   H2O + Urocanate C6H5N2O2 → 4-Imidazolone-5-propanoate  (cytosol)
   Genes: PP_5033

13. Imidazolonepropionase, EC 3.5.2, 3.5.2.7
   4-Imidazolone-5-propanoate + H2O → N-Formimidoyl-L-glutamate + H+  (cytosol)
   Genes: PP_5030

14. N formimino L glutamate inimohydrolase
   N-Formimidoyl-L-glutamate + H2O + H+ → N-Formyl-L-glutamate + Ammonium  (cytosol)
   Genes: PP_5036

15. N Formyl L glutamate amidohydrolase
   N-Formyl-L-glutamate + H2O → Formate + L-Glutamate  (cytosol)
   Genes: PP_5029

16. Phosphoribosyl-AMP cyclohydrolase, EC 3.5.4.19
   H2O + 1-(5-Phosphoribosyl)-AMP → 1-(5-Phosphoribosyl)-5-[(5-phosphoribosylamino)methylideneamino]imidazole-4-carboxamide  (cytosol)
   Genes: PP_3320 or PP_5014

Subsystem: Histidine metabolism